Bacillus_subtilis_subsp._subtilis_str._168_SEED_model (yw595/SEED): Thiamine metabolism
Organism: Bacillus subtilis subsp. subtilis str. 168
7 reactions and 10 genes.
The model file names no subsystems; reactions are grouped by the subsystem or pathway that their identifiers have in BiGG, VMH, KEGG or MetaCyc, so a group may be only a fragment of its pathway.

- Pyruvate + H+ + Glyceraldehyde3-phosphate -> CO2 + 1-deoxy-D-xylulose5-phosphate in the cytosol. 1-Deoxy-D-xylulose-5-phosphate pyruvate-lyase (carboxylating) (EC 2.2.1.7), encoded by peg.2431.
- H2O + Thiamin <-> H+ + Toxopyrimidine + 4-Methyl-5--2-hydroxyethyl-thiazole in the cytosol. Thiamin hydrolase (EC 3.5.99.2), encoded by peg.1166.
- ATP + 4-Methyl-5--2-hydroxyethyl-thiazole <-> ADP + 4-Methyl-5--2-phosphoethyl-thiazole in the cytosol. ATP:4-methyl-5-(2-hydroxyethyl)-thiazole 2-phosphotransferase (EC 2.7.1.50), encoded by peg.3835.
- H+ + 4-Methyl-5--2-phosphoethyl-thiazole + 4-Amino-2-methyl-5-diphosphomethylpyrimidine <-> PPi + Thiamine phosphate in the cytosol. 2-Methyl-4-amino-5-hydroxymethylpyrimidine-diphosphate:4-methyl-5- (EC 2.5.1.3), encoded by (peg.3834) or (peg.1167) or (peg.878).
- ATP + Thiamine phosphate <-> ADP + TPP in the cytosol. ATP:thiamin-phosphate phosphotransferase (EC 2.7.4.16), encoded by peg.590.
- ATP + Thiamin <-> AMP + TPP in the cytosol. ATP:thiamin pyrophosphotransferase (EC 2.7.6.2), encoded by peg.1582.
- ATP + 4-Amino-5-phosphomethyl-2-methylpyrimidine <-> ADP + 4-Amino-2-methyl-5-diphosphomethylpyrimidine in the cytosol. ATP:4-amino-2-methyl-5-phosphomethylpyrimidine phosphotransferase (EC 2.7.4.7), encoded by (peg.1172) or (peg.3807).

Genes: peg.2431, peg.1166, peg.1582, peg.590, peg.3834, peg.1167, peg.878, peg.3835, peg.1172, peg.3807